One subsystem of Model Exported from COBRA Toolbox (emilpaulitz/PCM), a genome-scale metabolic model of an organism or community that the file does not name: 4 reactions and 35 genes.

reaction | equation | compartment | EC | gene rule | PMID
nicotinamide amidohydrolase | H2O, water + H+, proton + Nicotinamide → Ammonia + Nicotinate | chloroplast | 3.5.1.19 | GRMZM2G022192_T01.CDS or GRMZM5G819320_T01.CDS or GRMZM2G022192_T03.CDS or GRMZM5G819320_T02.CDS or GRMZM2G022192_T02.CDS or GRMZM2G443495_T02.CDS or GRMZM2G053466_T07.CDS or GRMZM2G169087_T01.CDS or GRMZM2G117614_T01.CDS or GRMZM2G053466_T08.CDS or GRMZM2G117614_T04.CDS or GRMZM2G111309_T01.CDS or GRMZM2G053466_T04.CDS or GRMZM2G443495_T04.CDS or GRMZM2G443495_T05.CDS or GRMZM2G159542_T02.CDS or GRMZM2G117614_T03.CDS or GRMZM2G443495_T01.CDS or GRMZM2G053466_T03.CDS or GRMZM2G159542_T01.CDS or GRMZM2G053466_T01.CDS or GRMZM2G053466_T02.CDS or GRMZM2G103825_T01.CDS or GRMZM2G023023_T01.CDS or GRMZM2G053466_T06.CDS or GRMZM2G443495_T03.CDS or GRMZM2G117614_T02.CDS or GRMZM2G053466_T05.CDS | -
5-phospho-alpha-D-ribose 1-diphosphate:nicotinate ligase (ADP, diphosphate-forming) | H2O, water + Adenosine 5-triphosphate + 5-Phosphoribosyl 1-pyrophosphate + Nicotinate → Adenosine 5-diphosphate + Orthophosphate + Diphosphate, Pyrophosphate + H+, proton + Nicotinic acid ribonucleotide | chloroplast | 6.3.4.21 | Potri.007G045400 or Potri.005G139800 | -
ATP:nicotinamide-nucleotide adenylyltransferase | Adenosine 5-triphosphate + H+, proton + Nicotinic acid ribonucleotide → Diphosphate, Pyrophosphate + Deamino-NAD+ | chloroplast | 2.7.7.1, 2.7.7.18 | Potri.005G032300 or Potri.013G021900 or Potri.T047200 | -
deamido-NAD+:L-glutamine amido-ligase (AMP-forming) | H2O, water + Adenosine 5-triphosphate + Glutamine + Deamino-NAD+ → Nicotinamide adenine dinucleotide + Diphosphate, Pyrophosphate + Adenosine 5-monophosphate + Glutamate + H+, proton | chloroplast | 6.3.5.1 | Potri.003G143700 or Potri.001G087400 | -

Genes: GRMZM2G022192_T01.CDS, GRMZM5G819320_T01.CDS, GRMZM2G022192_T03.CDS, GRMZM5G819320_T02.CDS, GRMZM2G022192_T02.CDS, GRMZM2G443495_T02.CDS, GRMZM2G053466_T07.CDS, GRMZM2G169087_T01.CDS, GRMZM2G117614_T01.CDS, GRMZM2G053466_T08.CDS, GRMZM2G117614_T04.CDS, GRMZM2G111309_T01.CDS, GRMZM2G053466_T04.CDS, GRMZM2G443495_T04.CDS, GRMZM2G443495_T05.CDS, GRMZM2G159542_T02.CDS, GRMZM2G117614_T03.CDS, GRMZM2G443495_T01.CDS, GRMZM2G053466_T03.CDS, GRMZM2G159542_T01.CDS, GRMZM2G053466_T01.CDS, GRMZM2G053466_T02.CDS, GRMZM2G103825_T01.CDS, GRMZM2G023023_T01.CDS, GRMZM2G053466_T06.CDS, GRMZM2G443495_T03.CDS, GRMZM2G117614_T02.CDS, GRMZM2G053466_T05.CDS, Potri.003G143700, Potri.001G087400, Potri.007G045400, Potri.005G139800, Potri.005G032300, Potri.013G021900, Potri.T047200

Subsystem: MetaCyc:NAD salvage pathway V (PNC V cycle)